One subsystem of E. coli iJR904 (bioasp/meneco-pp), a genome-scale metabolic model of an organism or community that the file does not name: 5 reactions.
The model file names no subsystems; reactions are grouped by the subsystem or pathway that their identifiers have in BiGG, VMH, KEGG or MetaCyc, so a group may be only a fragment of its pathway.

1. Alanine racemase, EC 5.1.1.1
   ala-L <=> ala-D  (cytosol)

2. L-asparaginase, EC 3.5.1.1, 3.5.1.38, 3.5.5.4
   asn-L + H2O => asp-L + Ammonium  (periplasm)

3. Asparagine synthase (glutamine-hydrolysing), EC 6.3.5.4
   asp-L + ATP C10H12N5O13P3 + gln-L + H2O => H+ + glu-L + Diphosphate + asn-L + AMP C10H12N5O7P  (cytosol)

4. Aspartate transaminase, EC 2.6.1.1
   2-Oxoglutarate + asp-L <=> glu-L + Oxaloacetate  (cytosol)

5. Asparagine synthetase, EC 6.3.1.1, 6.3.5.4
   asp-L + ATP C10H12N5O13P3 + Ammonium => H+ + Diphosphate + asn-L + AMP C10H12N5O7P  (cytosol)

Subsystem: Alanine and Aspartate Metabolism